Glycine, serine, alanine, and threonine metabolism in Achromobacter xylosoxidans NBRC 15126
Subsystem of AGORA2 Achromobacter xylosoxidans NBRC 15126, a genome-scale metabolic model of Achromobacter xylosoxidans NBRC 15126, version 2.01. It holds 20 reactions and 55 genes.

- L-aspartate + ATP => 4-Phospho-L-aspartate + ADP in the cytosol. aspartate kinase, irreversible, encoded by g.208127.CDS.4404 or g.208127.CDS.5387.
- L-Aspartate 4-semialdehyde + Nicotinamide adenine dinucleotide phosphate + hydrogenphosphate <=> 4-Phospho-L-aspartate + proton + Nicotinamide adenine dinucleotide phosphate - reduced in the cytosol. aspartate-semialdehyde dehydrogenase (EC 1.2.1.11), encoded by g.208127.CDS.1949 or g.208127.CDS.1949.
- Choline sulfate + Water => Choline + proton + sulfate in the cytosol. Choline sulfate sulfohydrolase (EC 3.1.6.6), encoded by g.208127.CDS.3645.
- Choline + Nicotinamide adenine dinucleotide => betaine aldehyde + proton + Nicotinamide adenine dinucleotide - reduced in the cytosol. choline dehydrogenase (EC 1.1.1.-, 1.1.1.1), encoded by (g.208127.CDS.3386 or g.208127.CDS.3836 or g.208127.CDS.4927 or g.208127.CDS.3207) or (g.208127.CDS.4117 or g.208127.CDS.1054 or g.208127.CDS.2015 or g.208127.CDS.5972 or g.208127.CDS.259).
- betaine aldehyde + Water + Nicotinamide adenine dinucleotide => glycine betaine + 2 proton + Nicotinamide adenine dinucleotide - reduced in the cytosol. betaine-aldehyde dehydrogenase (EC 1.2.1.8), encoded by g.208127.CDS.317.
- betaine aldehyde + Water + Nicotinamide adenine dinucleotide phosphate => glycine betaine + 2 proton + Nicotinamide adenine dinucleotide phosphate - reduced in the cytosol. betaine-aldehyde dehydrogenase (EC 1.2.1.8), encoded by g.208127.CDS.317.
- L-homoserine + Nicotinamide adenine dinucleotide <=> L-Aspartate 4-semialdehyde + proton + Nicotinamide adenine dinucleotide - reduced in the cytosol. homoserine dehydrogenase (NADH) (EC 1.1.1.3), encoded by (g.208127.CDS.5368 or g.208127.CDS.1523) or (g.208127.CDS.5368 or g.208127.CDS.1523).
- L-homoserine + Nicotinamide adenine dinucleotide phosphate <=> L-Aspartate 4-semialdehyde + proton + Nicotinamide adenine dinucleotide phosphate - reduced in the cytosol. homoserine dehydrogenase (NADPH) (EC 1.1.1.3), encoded by (g.208127.CDS.5368 or g.208127.CDS.1523) or (g.208127.CDS.5368 or g.208127.CDS.1523).
- ATP + L-homoserine => ADP + proton + O-phosphonato-L-homoserine(2-) in the cytosol. homoserine kinase (EC 2.7.1.39), encoded by g.208127.CDS.2383.
- Water + O-phosphonato-L-homoserine(2-) => hydrogenphosphate + L-threonine in the cytosol. Threonine Synthase (EC 4.2.3.1), encoded by g.208127.CDS.5560 or g.208127.CDS.1158 or g.208127.CDS.940.
- L-threonine <=> Acetaldehyde + Glycine in the cytosol. Threonine Aldolase (EC 4.1.2.5), encoded by g.208127.CDS.126 or g.208127.CDS.314 or g.208127.CDS.1749.
- Glycine + proton + Lipoylprotein => S-Aminomethyldihydrolipoylprotein + Carbon dioxide in the cytosol. glycine-cleavage complex (EC 1.4.4.2), encoded by g.208127.CDS.5603.
- S-Aminomethyldihydrolipoylprotein + 5,6,7,8-Tetrahydrofolate => Dihydrolipolprotein + 5,10-Methylenetetrahydrofolate + Ammonium in the cytosol. glycine cleavage complex (EC 2.1.2.10), encoded by (g.208127.CDS.5523 and g.208127.CDS.5872) or g.208127.CDS.2982.
- Dihydrolipolprotein + Nicotinamide adenine dinucleotide => proton + Lipoylprotein + Nicotinamide adenine dinucleotide - reduced in the cytosol. glycine-cleavage complex (EC 1.8.1.4), encoded by g.208127.CDS.2664 or (g.208127.CDS.5603 and g.208127.CDS.5523) or unknown genes and g.208127.CDS.5523).
- L-serine + 5,6,7,8-Tetrahydrofolate <=> Glycine + Water + 5,10-Methylenetetrahydrofolate in the cytosol. Glycine Hydroxymethyltransferase, Reversible (EC 2.1.2.1), encoded by g.208127.CDS.879.
- L-threonine => 2-Oxobutanoate + Ammonium in the cytosol. L-Threonine Deaminase (EC 4.3.1.19), encoded by (g.208127.CDS.1457 or g.208127.CDS.2051) or (g.208127.CDS.4799 or g.208127.CDS.3426 or g.208127.CDS.4993) or g.208127.CDS.1822.
- 3-Phospho-D-glycerate + Nicotinamide adenine dinucleotide <=> 3-phosphonatooxypyruvate(3-) + proton + Nicotinamide adenine dinucleotide - reduced in the cytosol. 3-Phospho-D-glycerateNAD+ 2-oxidoreductase (EC 1.1.1.95), encoded by g.208127.CDS.629 or g.208127.CDS.514 or g.208127.CDS.532 or g.208127.CDS.4620 or g.208127.CDS.2828 or g.208127.CDS.2292 or g.208127.CDS.177 or g.208127.CDS.5362 or g.208127.CDS.451 or g.208127.CDS.4373 or g.208127.CDS.5290 or g.208127.CDS.3687.
- 3-phosphonatooxypyruvate(3-) + L-glutamate => 2-Oxoglutarate + O-Phospho-L-serine in the cytosol. Phosphoserine Transaminase (EC 2.6.1.52), encoded by g.208127.CDS.1200.
- Water + O-Phospho-L-serine => hydrogenphosphate + L-serine in the cytosol. Phosphoserine Phosphatase (L-Serine) (EC 3.1.3.3), encoded by g.208127.CDS.2623 or g.208127.CDS.1629 or g.208127.CDS.239.
- Water + O2 + Sarcosine => formaldehyde + Glycine + Hydrogen peroxide in the cytosol. sarcosine oxidase (EC 1.5.3.1), encoded by (g.208127.CDS.403 or g.208127.CDS.2880 or g.208127.CDS.2456 or g.208127.CDS.477) and unknown gene.